resorcinol degradation in an organism or community that the file does not name
Subsystem of Faecimonas_sp017886705_corn_gapFilled_adapted (ParkinsonLab/Chicken_microbiome), a genome-scale metabolic model of an organism or community that the file does not name. It holds 3 reactions and 1 gene.

- H+ + NADH + Maleylacetate -> NAD + 3-Oxoadipate in the cytosol. 3-oxoadipate:NAD+ oxidoreductase (EC 1.3.1.32), encoded by k141_131_7979_9397.
- H+ + NADPH + Maleylacetate -> NADP + 3-Oxoadipate in the cytosol. 3-oxoadipate:NADP+ oxidoreductase (EC 1.3.1.32), encoded by k141_131_7979_9397.
- H+ + NADH + 5-Methylmaleylacetate -> NAD + 2-Methyl-3-oxoadipate in the cytosol. maleylacetate reductase (EC 1.3.1.32), encoded by k141_131_7979_9397.